Pathway: Biosynthesis of amino acids - Novacetimonas hansenii
KEGG pathway kha01230
Organism: Novacetimonas hansenii (Prokaryotes > Bacteria > Alphaproteobacteria > Novacetimonas)
Derived from the reference map by orthology, which does not show that the pathway is active here.
Class: Pathway map

This map presents a modular architecture of the biosynthesis pathways of twenty amino acids, which may be viewed as consisting of the core part and its extensions. The core part is the KEGG module for conversion of three-carbon compounds from glyceraldehyde-3P to pyruvate, together with the pathways around serine and glycine. This KEGG module is the most conserved one in the KEGG MODULE database and is found in almost all the completely sequenced genomes. The extensions are the pathways containing the reaction modules RM001, RM033, RM032, and RM002 for biosynthesis of branched-chain amino acids (left) and basic amino acids (bottom), and the pathways for biosynthesis of histidine and aromatic amino acids (top right). It is interesting to note that the so-called essential amino acids that cannot be synthesized in human and other organisms generally appear in these extensions. Furthermore, the bottom extension of basic amino acids appears to be most divergent containing multiple pathways for lysine biosynthesis and multiple gene sets for arginine biosynthesis.

Valine/isoleucine biosynthesis, pyruvate => valine / 2-oxobutanoate => isoleucine (module M00019, complete in this genome)
Step 1: Pyruvate => (S)-2-Acetolactate. (S)-2-Acetolactate + CO2 <=> 2 Pyruvate (R00226, EC 2.2.1.6). Catalysed by acetolactate synthase I/II/III large subunit: ilvB (IFJ82_01575), alsS (IFJ82_03800), IFJ82_10775; acetolactate synthase I/III small subunit: ilvN (IFJ82_01580).
Step 2: (S)-2-Acetolactate <=> 3-Hydroxy-3-methyl-2-oxobutanoic acid (R05071, EC 1.1.1.86). Catalysed by ketol-acid reductoisomerase: ilvC (IFJ82_01585).
Step 3: 3-Hydroxy-3-methyl-2-oxobutanoic acid => (R)-2,3-Dihydroxy-3-methylbutanoate. (R)-2,3-Dihydroxy-3-methylbutanoate + NADP+ <=> 3-Hydroxy-3-methyl-2-oxobutanoic acid + NADPH + H+ (R04440, EC 1.1.1.86). Catalysed by ketol-acid reductoisomerase: ilvC.
  Alternative to steps 2-3: (S)-2-Acetolactate => (R)-2,3-Dihydroxy-3-methylbutanoate. (R)-2,3-Dihydroxy-3-methylbutanoate + NADP+ <=> (S)-2-Acetolactate + NADPH + H+ (R04439, EC 1.1.1.86). Catalysed by ketol-acid reductoisomerase: ilvC.
Step 4: (R)-2,3-Dihydroxy-3-methylbutanoate => 3-Methyl-2-oxobutanoic acid. (R)-2,3-Dihydroxy-3-methylbutanoate <=> 3-Methyl-2-oxobutanoic acid + H2O (R04441, EC 4.2.1.9). Catalysed by dihydroxy-acid dehydratase: ilvD (IFJ82_14970).
Step 5: 3-Methyl-2-oxobutanoic acid <=> L-Valine. L-Valine + 2-Oxoglutarate <=> 3-Methyl-2-oxobutanoic acid + L-Glutamate (R01214, EC 2.6.1.42). Catalysed by branched-chain amino acid aminotransferase: IFJ82_00040, IFJ82_01090.
Step 6: New starting compound: 2-Oxobutanoate => (S)-2-Aceto-2-hydroxybutanoate. Pyruvate + 2-Oxobutanoate <=> (S)-2-Aceto-2-hydroxybutanoate + CO2 (R08648, EC 2.2.1.6). Catalysed by acetolactate synthase I/II/III large subunit: ilvB, alsS, IFJ82_10775; acetolactate synthase I/III small subunit: ilvN.
Step 7: (S)-2-Aceto-2-hydroxybutanoate <=> (R)-3-Hydroxy-3-methyl-2-oxopentanoate (R05069, EC 1.1.1.86). Catalysed by ketol-acid reductoisomerase: ilvC.
Step 8: (R)-3-Hydroxy-3-methyl-2-oxopentanoate => (R)-2,3-Dihydroxy-3-methylpentanoate. (R)-2,3-Dihydroxy-3-methylpentanoate + NADP+ <=> (R)-3-Hydroxy-3-methyl-2-oxopentanoate + NADPH + H+ (R05068, EC 1.1.1.86). Catalysed by ketol-acid reductoisomerase: ilvC.
Step 9: (R)-2,3-Dihydroxy-3-methylpentanoate => (S)-3-Methyl-2-oxopentanoic acid. (R)-2,3-Dihydroxy-3-methylpentanoate <=> (S)-3-Methyl-2-oxopentanoic acid + H2O (R05070, EC 4.2.1.9). Catalysed by dihydroxy-acid dehydratase: ilvD.
Step 10: (S)-3-Methyl-2-oxopentanoic acid <=> L-Isoleucine. L-Isoleucine + 2-Oxoglutarate <=> (S)-3-Methyl-2-oxopentanoic acid + L-Glutamate (R02199, EC 2.6.1.42). Catalysed by branched-chain amino acid aminotransferase: IFJ82_00040, IFJ82_01090.

Lysine biosynthesis, succinyl-DAP pathway, aspartate => lysine (module M00016, complete in this genome)
Step 1: L-Aspartate => 4-Phospho-L-aspartate. ATP + L-Aspartate <=> ADP + 4-Phospho-L-aspartate (R00480, EC 2.7.2.4). Catalysed by aspartate kinase: IFJ82_07800.
Step 2: 4-Phospho-L-aspartate => L-Aspartate 4-semialdehyde. L-Aspartate 4-semialdehyde + Orthophosphate + NADP+ <=> 4-Phospho-L-aspartate + NADPH + H+ (R02291, EC 1.2.1.11). Catalysed by aspartate-semialdehyde dehydrogenase: IFJ82_00200.
Step 3: L-Aspartate 4-semialdehyde => (2S,4S)-4-Hydroxy-2,3,4,5-tetrahydrodipicolinate. L-Aspartate 4-semialdehyde + Pyruvate <=> (2S,4S)-4-Hydroxy-2,3,4,5-tetrahydrodipicolinate + H2O (R10147, EC 4.3.3.7). Catalysed by 4-hydroxy-tetrahydrodipicolinate synthase: IFJ82_07940, IFJ82_10965.
Step 4: (2S,4S)-4-Hydroxy-2,3,4,5-tetrahydrodipicolinate => 2,3,4,5-Tetrahydrodipicolinate. 2,3,4,5-Tetrahydrodipicolinate + NAD+ + H2O <=> (2S,4S)-4-Hydroxy-2,3,4,5-tetrahydrodipicolinate + NADH + H+ (R04198, EC 1.17.1.8). Catalysed by 4-hydroxy-tetrahydrodipicolinate reductase: IFJ82_00785. Alternatively: 2,3,4,5-Tetrahydrodipicolinate + NADP+ + H2O <=> (2S,4S)-4-Hydroxy-2,3,4,5-tetrahydrodipicolinate + NADPH + H+ (R04199, EC 1.17.1.8). Catalysed by 4-hydroxy-tetrahydrodipicolinate reductase: IFJ82_00785.
Step 5: 2,3,4,5-Tetrahydrodipicolinate => N-Succinyl-2-L-amino-6-oxoheptanedioate. Succinyl-CoA + 2,3,4,5-Tetrahydrodipicolinate + H2O <=> CoA + N-Succinyl-2-L-amino-6-oxoheptanedioate (R04365, EC 2.3.1.117). Catalysed by 2,3,4,5-tetrahydropyridine-2,6-dicarboxylate N-succinyltransferase: dapD (IFJ82_12465).
Step 6: N-Succinyl-2-L-amino-6-oxoheptanedioate => N-Succinyl-LL-2,6-diaminoheptanedioate. N-Succinyl-LL-2,6-diaminoheptanedioate + 2-Oxoglutarate <=> N-Succinyl-2-L-amino-6-oxoheptanedioate + L-Glutamate (R04475, EC 2.6.1.17). Catalysed by acetylornithine/N-succinyldiaminopimelate aminotransferase: IFJ82_04430; N-succinyldiaminopimelate aminotransferase: IFJ82_15040.
Step 7: N-Succinyl-LL-2,6-diaminoheptanedioate => LL-2,6-Diaminoheptanedioate. N-Succinyl-LL-2,6-diaminoheptanedioate + H2O <=> Succinate + LL-2,6-Diaminoheptanedioate (R02734, EC 3.5.1.18). Catalysed by succinyl-diaminopimelate desuccinylase: dapE (IFJ82_12460).
Step 8: LL-2,6-Diaminoheptanedioate <=> meso-2,6-Diaminoheptanedioate (R02735, EC 5.1.1.7). Catalysed by diaminopimelate epimerase: IFJ82_13210.
Step 9: meso-2,6-Diaminoheptanedioate => L-Lysine. meso-2,6-Diaminoheptanedioate <=> L-Lysine + CO2 (R00451, EC 4.1.1.20). Catalysed by diaminopimelate decarboxylase: lysA (IFJ82_11630).

Histidine biosynthesis, PRPP => histidine (module M00026, complete in this genome)
Step 1: 5-Phospho-alpha-D-ribose 1-diphosphate => 1-(5-Phospho-D-ribosyl)-ATP. 1-(5-Phospho-D-ribosyl)-ATP + Diphosphate <=> ATP + 5-Phospho-alpha-D-ribose 1-diphosphate (R01071, EC 2.4.2.17). Catalysed by ATP phosphoribosyltransferase: IFJ82_04300; ATP phosphoribosyltransferase regulatory subunit: IFJ82_12975.
Step 2: 1-(5-Phospho-D-ribosyl)-ATP => Phosphoribosyl-AMP. 1-(5-Phospho-D-ribosyl)-ATP + H2O <=> Phosphoribosyl-AMP + Diphosphate (R04035, EC 3.6.1.31). Catalysed by phosphoribosyl-ATP pyrophosphohydrolase: IFJ82_04595.
Step 3: Phosphoribosyl-AMP => 5-(5-Phospho-D-ribosylaminoformimino)-1-(5-phosphoribosyl)-imidazole-4-carboxamide. Phosphoribosyl-AMP + H2O <=> 5-(5-Phospho-D-ribosylaminoformimino)-1-(5-phosphoribosyl)-imidazole-4-carboxamide (R04037, EC 3.5.4.19). Catalysed by phosphoribosyl-AMP cyclohydrolase: hisI (IFJ82_06750).
Step 4: 5-(5-Phospho-D-ribosylaminoformimino)-1-(5-phosphoribosyl)-imidazole-4-carboxamide <=> N-(5'-Phospho-D-1'-ribulosylformimino)-5-amino-1-(5''-phospho-D-ribosyl)-4-imidazolecarboxamide (R04640, EC 5.3.1.16). Catalysed by phosphoribosylformimino-5-aminoimidazole carboxamide ribotide isomerase: hisA (IFJ82_04605).
Step 5: N-(5'-Phospho-D-1'-ribulosylformimino)-5-amino-1-(5''-phospho-D-ribosyl)-4-imidazolecarboxamide => D-erythro-1-(Imidazol-4-yl)glycerol 3-phosphate. N-(5'-Phospho-D-1'-ribulosylformimino)-5-amino-1-(5''-phospho-D-ribosyl)-4-imidazolecarboxamide + L-Glutamine <=> D-erythro-1-(Imidazol-4-yl)glycerol 3-phosphate + 1-(5'-Phosphoribosyl)-5-amino-4-imidazolecarboxamide + L-Glutamate (R04558, EC 4.3.2.10). Catalysed by imidazole glycerol-phosphate synthase subunit HisF: hisF (IFJ82_04600); imidazole glycerol-phosphate synthase subunit HisH: hisH (IFJ82_04610).
Step 6: D-erythro-1-(Imidazol-4-yl)glycerol 3-phosphate => 3-(Imidazol-4-yl)-2-oxopropyl phosphate. D-erythro-1-(Imidazol-4-yl)glycerol 3-phosphate <=> 3-(Imidazol-4-yl)-2-oxopropyl phosphate + H2O (R03457, EC 4.2.1.19). Catalysed by imidazoleglycerol-phosphate dehydratase: hisB (IFJ82_04620).
Step 7: 3-(Imidazol-4-yl)-2-oxopropyl phosphate => L-Histidinol phosphate. L-Histidinol phosphate + 2-Oxoglutarate <=> 3-(Imidazol-4-yl)-2-oxopropyl phosphate + L-Glutamate (R03243, EC 2.6.1.9). Catalysed by histidinol-phosphate aminotransferase: IFJ82_01540, IFJ82_08035, IFJ82_15245.
Step 8: L-Histidinol phosphate => L-Histidinol. L-Histidinol phosphate + H2O <=> L-Histidinol + Orthophosphate (R03013, EC 3.1.3.15). Catalysed by histidinol-phosphatase: IFJ82_07960.
Step 9: L-Histidinol => L-Histidinal. L-Histidinol + NAD+ <=> L-Histidinal + NADH + H+ (R03012, EC 1.1.1.23). Catalysed by histidinol dehydrogenase: hisD (IFJ82_04295).
Step 10: L-Histidinal => L-Histidine. L-Histidinal + H2O + NAD+ <=> L-Histidine + NADH + H+ (R01163, EC 1.1.1.23). Catalysed by histidinol dehydrogenase: hisD.

Shikimate pathway, phosphoenolpyruvate + erythrose-4P => chorismate (module M00022, complete in this genome)
Step 1: Phosphoenolpyruvate + D-Erythrose 4-phosphate => 2-Dehydro-3-deoxy-D-arabino-heptonate 7-phosphate. Phosphoenolpyruvate + D-Erythrose 4-phosphate + H2O <=> 2-Dehydro-3-deoxy-D-arabino-heptonate 7-phosphate + Orthophosphate (R01826, EC 2.5.1.54). Catalysed by 3-deoxy-7-phosphoheptulonate synthase: IFJ82_12795.
Step 2: 2-Dehydro-3-deoxy-D-arabino-heptonate 7-phosphate => 3-Dehydroquinate. 2-Dehydro-3-deoxy-D-arabino-heptonate 7-phosphate <=> 3-Dehydroquinate + Orthophosphate (R03083, EC 4.2.3.4). Catalysed by shikimate kinase / 3-dehydroquinate synthase: IFJ82_12680.
Step 3: 3-Dehydroquinate => 3-Dehydroshikimate. 3-Dehydroquinate <=> 3-Dehydroshikimate + H2O (R03084, EC 4.2.1.10). Catalysed by 3-dehydroquinate dehydratase II: aroQ (IFJ82_00445).
Step 4: 3-Dehydroshikimate => Shikimate. Shikimate + NADP+ <=> 3-Dehydroshikimate + NADPH + H+ (R02413, EC 1.1.1.25). Catalysed by shikimate dehydrogenase: IFJ82_11605.
Step 5: Shikimate => Shikimate 3-phosphate. ATP + Shikimate <=> ADP + Shikimate 3-phosphate (R02412, EC 2.7.1.71). Catalysed by shikimate kinase / 3-dehydroquinate synthase: IFJ82_12680.
Step 6: Shikimate 3-phosphate => 5-O-(1-Carboxyvinyl)-3-phosphoshikimate. Phosphoenolpyruvate + Shikimate 3-phosphate <=> Orthophosphate + 5-O-(1-Carboxyvinyl)-3-phosphoshikimate (R03460, EC 2.5.1.19). Catalysed by 3-phosphoshikimate 1-carboxyvinyltransferase: aroA (IFJ82_02005).
Step 7: 5-O-(1-Carboxyvinyl)-3-phosphoshikimate => Chorismate. 5-O-(1-Carboxyvinyl)-3-phosphoshikimate <=> Chorismate + Orthophosphate (R01714, EC 4.2.3.5). Catalysed by chorismate synthase: aroC (IFJ82_07285).

Tryptophan biosynthesis, chorismate => tryptophan (module M00023, complete in this genome)
Step 1: Chorismate => Anthranilate. Chorismate + Ammonia <=> Anthranilate + Pyruvate + H2O (R00985, EC 4.1.3.27). Catalysed by anthranilate synthase component I: trpE (IFJ82_07675); anthranilate synthase component II: IFJ82_07670. Alternatively: Chorismate + L-Glutamine <=> Anthranilate + Pyruvate + L-Glutamate (R00986, EC 4.1.3.27). Catalysed by anthranilate synthase component I: trpE; anthranilate synthase component II: IFJ82_07670.
Step 2: Anthranilate => N-(5-Phospho-D-ribosyl)anthranilate. N-(5-Phospho-D-ribosyl)anthranilate + Diphosphate <=> Anthranilate + 5-Phospho-alpha-D-ribose 1-diphosphate (R01073, EC 2.4.2.18). Catalysed by anthranilate phosphoribosyltransferase: trpD (IFJ82_07665).
Step 3: N-(5-Phospho-D-ribosyl)anthranilate <=> 1-(2-Carboxyphenylamino)-1-deoxy-D-ribulose 5-phosphate (R03509, EC 5.3.1.24). Catalysed by phosphoribosylanthranilate isomerase: IFJ82_00530.
Step 4: 1-(2-Carboxyphenylamino)-1-deoxy-D-ribulose 5-phosphate => Indoleglycerol phosphate. 1-(2-Carboxyphenylamino)-1-deoxy-D-ribulose 5-phosphate <=> Indoleglycerol phosphate + CO2 + H2O (R03508, EC 4.1.1.48). Catalysed by indole-3-glycerol phosphate synthase: trpC (IFJ82_07660).
Step 5: Indoleglycerol phosphate => L-Tryptophan. L-Serine + Indoleglycerol phosphate <=> L-Tryptophan + D-Glyceraldehyde 3-phosphate + H2O (R02722, EC 4.2.1.20). Catalysed by tryptophan synthase alpha chain: IFJ82_00705; tryptophan synthase beta chain: trpB (IFJ82_00710).

Glycolysis, core module involving three-carbon compounds (module M00002, complete in this genome)
Step 1: Glycerone phosphate <=> D-Glyceraldehyde 3-phosphate. D-Glyceraldehyde 3-phosphate <=> Glycerone phosphate (R01015, EC 5.3.1.1). Catalysed by triosephosphate isomerase (TIM): IFJ82_07685.
Step 2: D-Glyceraldehyde 3-phosphate <=> 3-Phospho-D-glyceroyl phosphate. D-Glyceraldehyde 3-phosphate + Orthophosphate + NAD+ <=> 3-Phospho-D-glyceroyl phosphate + NADH + H+ (R01061, EC 1.2.1.12). Catalysed by glyceraldehyde 3-phosphate dehydrogenase (phosphorylating): gap (IFJ82_13185).
Step 3: 3-Phospho-D-glyceroyl phosphate <=> 3-Phospho-D-glycerate. ATP + 3-Phospho-D-glycerate <=> ADP + 3-Phospho-D-glyceroyl phosphate (R01512, EC 2.7.2.3). Catalysed by phosphoglycerate kinase: IFJ82_13190.
Step 4: 3-Phospho-D-glycerate <=> 2-Phospho-D-glycerate. 2-Phospho-D-glycerate <=> 3-Phospho-D-glycerate (R01518, EC 5.4.2.12). Catalysed by 2,3-bisphosphoglycerate-independent phosphoglycerate mutase: IFJ82_05375.
Step 5: 2-Phospho-D-glycerate <=> Phosphoenolpyruvate. 2-Phospho-D-glycerate <=> Phosphoenolpyruvate + H2O (R00658, EC 4.2.1.11). Catalysed by enolase 1/2/3: eno (IFJ82_07710).
Step 6: Phosphoenolpyruvate => Pyruvate. ATP + Pyruvate <=> ADP + Phosphoenolpyruvate (R00200, EC 2.7.1.40). Catalysed by pyruvate kinase: pyk (IFJ82_01345).

Threonine biosynthesis, aspartate => homoserine => threonine (module M00018, complete in this genome)
Step 1: L-Aspartate => 4-Phospho-L-aspartate. Reaction R00480 (IFJ82_07800), as in step 1 of module M00016.
Step 2: 4-Phospho-L-aspartate => L-Aspartate 4-semialdehyde. Reaction R02291 (IFJ82_00200), as in step 2 of module M00016.
Step 3: L-Aspartate 4-semialdehyde => L-Homoserine. L-Homoserine + NAD+ <=> L-Aspartate 4-semialdehyde + NADH + H+ (R01773, EC 1.1.1.3). Catalysed by homoserine dehydrogenase: IFJ82_04220. Alternatively: L-Homoserine + NADP+ <=> L-Aspartate 4-semialdehyde + NADPH + H+ (R01775, EC 1.1.1.3). Catalysed by homoserine dehydrogenase: IFJ82_04220.
Step 4: L-Homoserine => O-Phospho-L-homoserine. ATP + L-Homoserine <=> ADP + O-Phospho-L-homoserine (R01771, EC 2.7.1.39). Catalysed by homoserine kinase type II: IFJ82_05765.
Step 5: O-Phospho-L-homoserine => L-Threonine. O-Phospho-L-homoserine + H2O <=> L-Threonine + Orthophosphate (R01466, EC 4.2.3.1). Catalysed by threonine synthase: IFJ82_10855, IFJ82_12315.

Ornithine biosynthesis, glutamate => ornithine (module M00028, complete in this genome)
Step 1: L-Glutamate => N-Acetyl-L-glutamate. Acetyl-CoA + L-Glutamate <=> CoA + N-Acetyl-L-glutamate (R00259, EC 2.3.1.1). Catalysed by glutamate N-acetyltransferase / amino-acid N-acetyltransferase: argJ (IFJ82_03920).
Step 2: N-Acetyl-L-glutamate => N-Acetyl-L-glutamate 5-phosphate. ATP + N-Acetyl-L-glutamate <=> ADP + N-Acetyl-L-glutamate 5-phosphate (R02649, EC 2.7.2.8). Catalysed by acetylglutamate kinase: argB (IFJ82_12470).
Step 3: N-Acetyl-L-glutamate 5-phosphate => N-Acetyl-L-glutamate 5-semialdehyde. N-Acetyl-L-glutamate 5-semialdehyde + Orthophosphate + NADP+ <=> N-Acetyl-L-glutamate 5-phosphate + NADPH + H+ (R03443, EC 1.2.1.38). Catalysed by N-acetyl-gamma-glutamyl-phosphate reductase: argC (IFJ82_12990).
Step 4: N-Acetyl-L-glutamate 5-semialdehyde => N-Acetylornithine. N-Acetylornithine + 2-Oxoglutarate <=> N-Acetyl-L-glutamate 5-semialdehyde + L-Glutamate (R02283, EC 2.6.1.11). Catalysed by acetylornithine/N-succinyldiaminopimelate aminotransferase: IFJ82_04430.
Step 5: N-Acetylornithine => L-Ornithine. N-Acetylornithine + L-Glutamate <=> L-Ornithine + N-Acetyl-L-glutamate (R02282, EC 2.3.1.35). Catalysed by glutamate N-acetyltransferase / amino-acid N-acetyltransferase: argJ.

Pentose phosphate pathway, non-oxidative phase, fructose-6P => ribose-5P (module M00007, complete in this genome)
Step 1: D-Fructose 6-phosphate + D-Glyceraldehyde 3-phosphate <=> D-Erythrose 4-phosphate + D-Xylulose 5-phosphate (R01067, EC 2.2.1.1). Catalysed by transketolase: IFJ82_13180, tkt (IFJ82_15230).
Step 2: D-Erythrose 4-phosphate + D-Fructose 6-phosphate <=> Sedoheptulose 7-phosphate + D-Glyceraldehyde 3-phosphate. Sedoheptulose 7-phosphate + D-Glyceraldehyde 3-phosphate <=> D-Erythrose 4-phosphate + D-Fructose 6-phosphate (R08575, EC 2.2.1.2). Catalysed by transaldolase / glucose-6-phosphate isomerase: IFJ82_15225.
Step 3: Sedoheptulose 7-phosphate + D-Glyceraldehyde 3-phosphate <=> D-Ribose 5-phosphate + D-Xylulose 5-phosphate (R01641, EC 2.2.1.1). Catalysed by transketolase: IFJ82_13180, tkt.
Step 4: D-Xylulose 5-phosphate <=> D-Ribulose 5-phosphate. D-Ribulose 5-phosphate <=> D-Xylulose 5-phosphate (R01529, EC 5.1.3.1). Catalysed by ribulose-phosphate 3-epimerase: IFJ82_13575.
Step 5: D-Ribulose 5-phosphate <=> D-Ribose 5-phosphate. D-Ribose 5-phosphate <=> D-Ribulose 5-phosphate (R01056, EC 5.3.1.6). Catalysed by ribose 5-phosphate isomerase A: rpiA (IFJ82_15195).

Citrate cycle, first carbon oxidation, oxaloacetate => 2-oxoglutarate (module M00010, complete in this genome)
Step 1: Oxaloacetate + Acetyl-CoA => Citrate. Citrate + CoA <=> Acetyl-CoA + H2O + Oxaloacetate (R00351, EC 2.3.3.1). Catalysed by citrate synthase: IFJ82_07075.
Step 2: Citrate => Isocitrate. Citrate <=> cis-Aconitate + H2O (R01325, EC 4.2.1.3). Catalysed by aconitate hydratase A / 2-methylisocitrate dehydratase: acnA (IFJ82_00410). Then: Isocitrate <=> cis-Aconitate + H2O (R01900, EC 4.2.1.3). Catalysed by aconitate hydratase A / 2-methylisocitrate dehydratase: acnA. Alternatively: Citrate <=> Isocitrate (R01324, EC 4.2.1.3). Catalysed by aconitate hydratase A / 2-methylisocitrate dehydratase: acnA.
Step 3: Isocitrate => 2-Oxoglutarate. Isocitrate + NADP+ <=> Oxalosuccinate + NADPH + H+ (R01899, EC 1.1.1.42). Catalysed by isocitrate dehydrogenase: IFJ82_10260. Then: Oxalosuccinate <=> 2-Oxoglutarate + CO2 (R00268, EC 1.1.1.42). Catalysed by isocitrate dehydrogenase: IFJ82_10260. Alternatively: Isocitrate + NADP+ <=> 2-Oxoglutarate + CO2 + NADPH + H+ (R00267, EC 1.1.1.42). Catalysed by isocitrate dehydrogenase: IFJ82_10260. Alternatively: Isocitrate + NAD+ <=> 2-Oxoglutarate + CO2 + NADH + H+ (R00709, EC 1.1.1.41). Catalysed by isocitrate dehydrogenase (NAD+): IFJ82_11960.

Serine biosynthesis, glycerate-3P => serine (module M00020, complete in this genome)
Step 1: 3-Phospho-D-glycerate <=> 3-Phosphonooxypyruvate. 3-Phospho-D-glycerate + NAD+ <=> 3-Phosphonooxypyruvate + NADH + H+ (R01513, EC 1.1.1.95). Catalysed by D-3-phosphoglycerate dehydrogenase / 2-oxoglutarate reductase: serA (IFJ82_07965).
Step 2: 3-Phosphonooxypyruvate <=> O-Phospho-L-serine. O-Phospho-L-serine + 2-Oxoglutarate <=> 3-Phosphonooxypyruvate + L-Glutamate (R04173, EC 2.6.1.52). Catalysed by phosphoserine aminotransferase: IFJ82_12980.
Step 3: O-Phospho-L-serine => L-Serine. O-Phospho-L-serine + H2O <=> L-Serine + Orthophosphate (R00582, EC 3.1.3.3). Catalysed by phosphoserine phosphatase: serB (IFJ82_01565).

Proline biosynthesis, glutamate => proline (module M00015, complete in this genome)
Step 1: L-Glutamate => L-Glutamyl 5-phosphate. ATP + L-Glutamate <=> ADP + L-Glutamyl 5-phosphate (R00239, EC 2.7.2.11). Catalysed by glutamate 5-kinase: IFJ82_06535.
Step 2: L-Glutamyl 5-phosphate => L-Glutamate 5-semialdehyde. L-Glutamate 5-semialdehyde + Orthophosphate + NADP+ <=> L-Glutamyl 5-phosphate + NADPH + H+ (R03313, EC 1.2.1.41). Catalysed by glutamate-5-semialdehyde dehydrogenase: IFJ82_14705.
Step 3: L-Glutamate 5-semialdehyde => (S)-1-Pyrroline-5-carboxylate. L-Glutamate 5-semialdehyde <=> (S)-1-Pyrroline-5-carboxylate + H2O (R03314). Non-enzymatic.
Step 4: (S)-1-Pyrroline-5-carboxylate => L-Proline. L-Proline + NADP+ <=> (S)-1-Pyrroline-5-carboxylate + NADPH + H+ (R01251, EC 1.5.1.2). Catalysed by pyrroline-5-carboxylate reductase: IFJ82_14770.

Arginine biosynthesis, ornithine => arginine (module M00844, complete in this genome)
Step 1: Carbamoyl phosphate + L-Ornithine => L-Citrulline. Carbamoyl phosphate + L-Ornithine <=> Orthophosphate + L-Citrulline (R01398, EC 2.1.3.3). Catalysed by ornithine carbamoyltransferase: argF (IFJ82_04425).
Step 2: L-Citrulline + L-Aspartate => N-(L-Arginino)succinate. ATP + L-Citrulline + L-Aspartate <=> AMP + Diphosphate + N-(L-Arginino)succinate (R01954, EC 6.3.4.5). Catalysed by argininosuccinate synthase: IFJ82_07480.
Step 3: N-(L-Arginino)succinate => L-Arginine + Fumarate. N-(L-Arginino)succinate <=> Fumarate + L-Arginine (R01086, EC 4.3.2.1). Catalysed by argininosuccinate lyase: argH (IFJ82_11615).

Cysteine biosynthesis, serine => cysteine (module M00021, complete in this genome)
Step 1: L-Serine => O-Acetyl-L-serine. L-Serine + Acetyl-CoA <=> O-Acetyl-L-serine + CoA (R00586, EC 2.3.1.30). Catalysed by serine O-acetyltransferase: cysE (IFJ82_13430).
Step 2: O-Acetyl-L-serine + Hydrogen sulfide => L-Cysteine. O-Acetyl-L-serine + Hydrogen sulfide <=> L-Cysteine + Acetate (R00897, EC 2.5.1.47). Catalysed by cysteine synthase: IFJ82_03740, cysK (IFJ82_04515).

Methionine biosynthesis, aspartate => homoserine => methionine (module M00017, partly present)
Step 1: L-Aspartate => 4-Phospho-L-aspartate. Reaction R00480 (IFJ82_07800), as in step 1 of module M00016.
Step 2: 4-Phospho-L-aspartate => L-Aspartate 4-semialdehyde. Reaction R02291 (IFJ82_00200), as in step 2 of module M00016.
Step 3: L-Aspartate 4-semialdehyde => L-Homoserine. Reaction R01773 (IFJ82_04220), as in step 3 of module M00018. Alternatively: Reaction R01775 (IFJ82_04220), as in step 3 of module M00018.
Step 4: L-Homoserine => O-Succinyl-L-homoserine. Succinyl-CoA + L-Homoserine <=> CoA + O-Succinyl-L-homoserine (R01777, EC 2.3.1.46). Catalysed by homoserine O-acetyltransferase/O-succinyltransferase: IFJ82_07295; homoserine O-succinyltransferase/O-acetyltransferase: IFJ82_03130.
Step 5: O-Succinyl-L-homoserine => L-Cystathionine. Reaction R03260. No gene is listed for this step.
Step 6: From the product of step 3: L-Homoserine => O-Phospho-L-homoserine. Reaction R01771 (IFJ82_05765), as in step 4 of module M00018.
Step 7: O-Phospho-L-homoserine => L-Cystathionine. Reaction R13363. No gene is listed for this step.
Step 8: L-Cystathionine => L-Homocysteine. L-Cystathionine + H2O <=> L-Homocysteine + Ammonia + Pyruvate (R01286, EC 4.4.1.13). Catalysed by cysteine-S-conjugate beta-lyase: metC (IFJ82_07520).
Step 9: L-Homocysteine => L-Methionine. 5-Methyltetrahydrofolate + L-Homocysteine <=> Tetrahydrofolate + L-Methionine (R00946, EC 2.1.1.13). Catalysed by 5-methyltetrahydrofolate--homocysteine methyltransferase: metH (IFJ82_15435). Alternatively: 5-Methyltetrahydropteroyltri-L-glutamate + L-Homocysteine <=> Tetrahydropteroyltri-L-glutamate + L-Methionine (R04405, EC 2.1.1.14). Catalysed by 5-methyltetrahydropteroyltriglutamate--homocysteine methyltransferase: IFJ82_09060, IFJ82_14135.

Phenylalanine biosynthesis, chorismate => phenylpyruvate => phenylalanine (module M00024, partly present)
Step 1: Chorismate <=> Prephenate (R01715, EC 5.4.99.5). Catalysed by chorismate mutase: IFJ82_07085.
Step 2: Prephenate => Phenylpyruvate. Prephenate <=> Phenylpyruvate + H2O + CO2 (R01373, EC 4.2.1.51). Catalysed by prephenate dehydratase: IFJ82_07945.
Step 3: Phenylpyruvate => L-Phenylalanine. L-Phenylalanine + 2-Oxoglutarate <=> Phenylpyruvate + L-Glutamate (R00694, EC 2.6.1.1, 2.6.1.9). Catalysed by aspartate aminotransferase: IFJ82_05690, IFJ82_05695, IFJ82_08495; histidinol-phosphate aminotransferase: IFJ82_01540, IFJ82_08035, IFJ82_15245.

Isoleucine biosynthesis, pyruvate => 2-oxobutanoate (module M00535, partly present)
Step 1: Pyruvate => (R)-2-Methylmalate. Reaction R07399. No gene is listed for this step.
Step 2: (R)-2-Methylmalate => 2-Methylmaleate. (R)-2-Methylmalate <=> 2-Methylmaleate + H2O (R03896, EC 4.2.1.35). Catalysed by 3-isopropylmalate/(R)-2-methylmalate dehydratase large subunit: leuC (IFJ82_05840); 3-isopropylmalate/(R)-2-methylmalate dehydratase small subunit: leuD (IFJ82_05845).
Step 3: 2-Methylmaleate => D-erythro-3-Methylmalate. 2-Methylmaleate + H2O <=> D-erythro-3-Methylmalate (R03898, EC 4.2.1.35). Catalysed by 3-isopropylmalate/(R)-2-methylmalate dehydratase large subunit: leuC; 3-isopropylmalate/(R)-2-methylmalate dehydratase small subunit: leuD.
Step 4: D-erythro-3-Methylmalate => 2-Oxobutanoate. 2-Oxobutanoate + CO2 + NADH + H+ <=> D-erythro-3-Methylmalate + NAD+ (R00994, EC 1.1.1.85). Catalysed by 3-isopropylmalate dehydrogenase: leuB (IFJ82_05850).

Further reactions
  L-Threonine => 2-Oxobutanoate. L-Threonine <=> 2-Oxobutanoate + Ammonia (R00996, EC 4.3.1.19). Catalysed by threonine dehydratase: IFJ82_05390.
  L-Methionine => S-Adenosyl-L-methionine. Orthophosphate + Diphosphate + S-Adenosyl-L-methionine <=> ATP + L-Methionine + H2O (R00177, EC 2.5.1.6). Catalysed by S-adenosylmethionine synthetase: IFJ82_00790.
  L-Arginine => L-Ornithine + Urea. L-Arginine + H2O <=> L-Ornithine + Urea (R00551, EC 3.5.3.1). Catalysed by arginase: IFJ82_11230.
  D-Fructose 1,6-bisphosphate <=> D-Glyceraldehyde 3-phosphate. D-Fructose 1,6-bisphosphate <=> Glycerone phosphate + D-Glyceraldehyde 3-phosphate (R01068, EC 4.1.2.13). Catalysed by fructose-bisphosphate aldolase, class I: IFJ82_08770; fructose-bisphosphate aldolase, class II: fbaA (IFJ82_10145).
  Prephenate => 3-(4-Hydroxyphenyl)pyruvate. Prephenate + NAD+ <=> 3-(4-Hydroxyphenyl)pyruvate + CO2 + NADH + H+ (R01728, EC 1.3.1.12). Catalysed by cyclohexadieny/prephenate dehydrogenase: IFJ82_01350.
  3-(4-Hydroxyphenyl)pyruvate => L-Tyrosine. L-Tyrosine + 2-Oxoglutarate <=> 3-(4-Hydroxyphenyl)pyruvate + L-Glutamate (R00734, EC 2.6.1.1, 2.6.1.9). Catalysed by aspartate aminotransferase: IFJ82_05690, IFJ82_05695, IFJ82_08495; histidinol-phosphate aminotransferase: IFJ82_01540, IFJ82_08035, IFJ82_15245.
  L-Arogenate => L-Tyrosine. L-Arogenate + NAD+ <=> L-Tyrosine + CO2 + NADH + H+ (R00732, EC 1.3.1.43). Catalysed by cyclohexadieny/prephenate dehydrogenase: IFJ82_01350.
  L-Arogenate => L-Phenylalanine. L-Arogenate <=> L-Phenylalanine + H2O + CO2 (R00691, EC 4.2.1.51). Catalysed by prephenate dehydratase: IFJ82_07945.
  D-Ribose 5-phosphate => 5-Phospho-alpha-D-ribose 1-diphosphate. ATP + D-Ribose 5-phosphate <=> AMP + 5-Phospho-alpha-D-ribose 1-diphosphate (R01049, EC 2.7.6.1). Catalysed by ribose-phosphate pyrophosphokinase: IFJ82_14730.
  3-Methyl-2-oxobutanoic acid => alpha-Isopropylmalate. alpha-Isopropylmalate + CoA <=> Acetyl-CoA + 3-Methyl-2-oxobutanoic acid + H2O (R01213, EC 2.3.3.13). Catalysed by 2-isopropylmalate synthase: IFJ82_13390.
  alpha-Isopropylmalate => (2R,3S)-3-Isopropylmalate. (2R,3S)-3-Isopropylmalate <=> alpha-Isopropylmalate (R10170, EC 4.2.1.33). Catalysed by 3-isopropylmalate/(R)-2-methylmalate dehydratase large subunit: leuC; 3-isopropylmalate/(R)-2-methylmalate dehydratase small subunit: leuD.
  (2R,3S)-3-Isopropylmalate => 4-Methyl-2-oxopentanoate. (2R,3S)-3-Isopropylmalate + NAD+ <=> 4-Methyl-2-oxopentanoate + CO2 + NADH + H+ (R10052, EC 1.1.1.85). Catalysed by 3-isopropylmalate dehydrogenase: leuB.
  L-Aspartate <=> Oxaloacetate. L-Aspartate + 2-Oxoglutarate <=> Oxaloacetate + L-Glutamate (R00355, EC 2.6.1.1). Catalysed by aspartate aminotransferase: IFJ82_05690, IFJ82_05695, IFJ82_08495.
  L-Glutamate => L-Glutamine. ATP + L-Glutamate + Ammonia <=> ADP + Orthophosphate + L-Glutamine (R00253, EC 6.3.1.2). Catalysed by glutamine synthetase: glnA (IFJ82_15050).
  L-Glutamine => L-Glutamate. 2 L-Glutamate + NADP+ <=> L-Glutamine + 2-Oxoglutarate + NADPH + H+ (R00114, EC 1.4.1.13). Catalysed by glutamate synthase (NADPH) large chain: gltB (IFJ82_12380); glutamate synthase (NADPH) small chain: IFJ82_12385.
  Glycine <=> L-Serine. 5,10-Methylenetetrahydrofolate + Glycine + H2O <=> Tetrahydrofolate + L-Serine (R00945, EC 2.1.2.1). Catalysed by glycine hydroxymethyltransferase: IFJ82_07430.
  L-Serine => Pyruvate. L-Serine <=> Pyruvate + Ammonia (R00220, EC 4.3.1.19). Catalysed by threonine dehydratase: IFJ82_05390.
  (S)-1-Pyrroline-5-carboxylate => L-Proline. L-Proline + NAD+ <=> (S)-1-Pyrroline-5-carboxylate + NADH + H+ (R01248, EC 1.5.1.2). Catalysed by pyrroline-5-carboxylate reductase: IFJ82_14770.
  O-Phospho-L-serine => L-Cysteine. O-Phospho-L-serine + Hydrogen sulfide <=> L-Cysteine + Orthophosphate (R07274, EC 2.5.1.47). Catalysed by cysteine synthase: IFJ82_03740, cysK.
  L-Histidinol => L-Histidine. L-Histidinol + 2 NAD+ + H2O <=> L-Histidine + 2 NADH + 2 H+ (R01158, EC 1.1.1.23). Catalysed by histidinol dehydrogenase: hisD.
  L-Leucine <=> 4-Methyl-2-oxopentanoate. L-Leucine + 2-Oxoglutarate <=> 4-Methyl-2-oxopentanoate + L-Glutamate (R01090, EC 2.6.1.42). Catalysed by branched-chain amino acid aminotransferase: IFJ82_00040, IFJ82_01090.

Modules complete in this genome
  Valine/isoleucine biosynthesis, pyruvate => valine / 2-oxobutanoate => isoleucine (M00019)
  Serine biosynthesis, glycerate-3P => serine (M00020)
  Cysteine biosynthesis, serine => cysteine (M00021)
  Shikimate pathway, phosphoenolpyruvate + erythrose-4P => chorismate (M00022)
  Tryptophan biosynthesis, chorismate => tryptophan (M00023)
  Histidine biosynthesis, PRPP => histidine (M00026)
  Ornithine biosynthesis, glutamate => ornithine (M00028)
  Citrate cycle, first carbon oxidation, oxaloacetate => 2-oxoglutarate (M00010)
  Glycolysis, core module involving three-carbon compounds (M00002)
  PRPP biosynthesis, ribose-5P => PRPP (M00005)
  Pentose phosphate pathway, non-oxidative phase, fructose-6P => ribose-5P (M00007)
  Proline biosynthesis, glutamate => proline (M00015)
  Lysine biosynthesis, succinyl-DAP pathway, aspartate => lysine (M00016)
  Threonine biosynthesis, aspartate => homoserine => threonine (M00018)
  Isoleucine biosynthesis, threonine => 2-oxobutanoate => isoleucine (M00570)
  Leucine biosynthesis, 2-oxoisovalerate => 2-oxoisocaproate (M00432)
  Arginine biosynthesis, ornithine => arginine (M00844)
